EMBL GEMs Clostridium sartagoforme AAU1: Aromatic Compounds Degradation, B Ketoadipate pathway
Organism: Clostridium sartagoforme AAU1
6 reactions and 1 gene.
The model file names no subsystems; reactions are grouped by the subsystem or pathway that their identifiers have in BiGG, VMH, KEGG or MetaCyc, so a group may be only a fragment of its pathway.

reaction | equation | compartment | EC | gene rule | PMID
4HBHYOX: 4 hydroxybenzoate NADPHoxygen oxidoreductase  3 hydroxylating | 4-Hydroxybenzoate + H+ + NADPH + O2 → H2O + NADP+ + 3,4-Dihydroxybenzoate | cytosol | 1.14.13.33 | - | -
PCADYOX: Protocatechuate 3 4 dioxygenase | O2 + 3,4-Dihydroxybenzoate → 2 H+ + Cis,cis-Butadiene-1,2,4-tricarboxylate | cytosol | 1.13.11.3 | - | -
MUCCY_kt: MUCCY kt | H+ + Cis,cis-Butadiene-1,2,4-tricarboxylate → 4-Carboxymuconolactone | cytosol | 5.5.1.2 | - | -
4CMLCL_kt: 4CMLCL kt | H+ + 4-Carboxymuconolactone → CO2 + 5-Oxo-4,5-dihydrofuran-2-acetate | cytosol | 4.1.1.44 | - | -
OXOAEL: 3-oxoadipate enol-lactone hydrolase | H2O + 5-Oxo-4,5-dihydrofuran-2-acetate → H+ + 3-Oxoadipate | cytosol | 3.1.1.24 | WP_016208157.1 | -
3OADPCOAT: 3-oxoadipate CoA-transferase | Succinyl-CoA + 3-Oxoadipate → 3-Oxoadipyl-CoA + Succinate | cytosol | 2.8.3.6 | - | -